MetaCyc:urea cycle in an organism or community that the file does not name
Subsystem of Model Exported from COBRA Toolbox (emilpaulitz/PCM), a genome-scale metabolic model of an organism or community that the file does not name. It holds 9 reactions and 6 genes.

1. rxn07456 (R07641_EXP_1), EC 6.3.5.5
   2 Adenosine 5-triphosphate + Bicarbonate + Ammonia + 5.90822 prot_G00008 → 2 Adenosine 5-diphosphate + Orthophosphate + 2 H+, proton + Carbamoyl phosphate  (chloroplast)
   Genes: ATTsu_0_1G36680

2. 2-(Nomega-L-arginino)succinate arginine-lyase (fumarate-forming) (reversible) (R01086_REV), EC 4.3.2.1
   L-Arginine + 2 H+, proton + Fumarate + 0.00456845 prot_G01536 → N-(L-Arginino)succinate  (chloroplast)
   Genes: ATTsu_0_5G19230

3. 2-(Nomega-L-arginino)succinate arginine-lyase (fumarate-forming) (R01086), EC 4.3.2.1
   N-(L-Arginino)succinate + 0.00456845 prot_G01536 → L-Arginine + 2 H+, proton + Fumarate  (chloroplast)
   Genes: ATTsu_0_5G19230

4. L-arginine amidinohydrolase (R00551), EC 3.5.3.1
   H2O, water + L-Arginine + 0.00931979 prot_Q9ZPF5 → L-Ornithine + Urea  (chloroplast)
   Genes: At4g08870
   Note: Imported from aragem model, gpr from Uniprot

5. L-arginine amidinohydrolase (reversible) (R00551_REV), EC 3.5.3.1
   L-Ornithine + Urea + 0.00931979 prot_Q9ZPF5 → H2O, water + L-Arginine  (chloroplast)
   Genes: At4g08870
   Note: Imported from aragem model, gpr from Uniprot

6. Carbamoyl-phosphate:L-ornithine carbamoyltransferase (R01398), EC 2.1.3.3
   L-Ornithine + Carbamoyl phosphate + 0.0126741 prot_G00050 → Orthophosphate + L-Citrulline  (chloroplast)
   Genes: ATTsu_0_1G67770

7. Carbamoyl-phosphate:L-ornithine carbamoyltransferase (reversible) (R01398_REV), EC 2.1.3.3
   Orthophosphate + L-Citrulline + 0.105617 prot_G00050 → L-Ornithine + Carbamoyl phosphate  (chloroplast)
   Genes: ATTsu_0_1G67770

8. L-Citrulline:L-aspartate ligase (AMP-forming) (R01954), EC 6.3.4.5
   Adenosine 5-triphosphate + Aspartate + L-Citrulline + 0.723137 prot_G01186 → Adenosine 5-monophosphate + Diphosphate, Pyrophosphate + N-(L-Arginino)succinate  (chloroplast)
   Genes: ATTsu_0_4G31970

9. rxn07456 (R07641_EXP_2), EC 6.3.5.5
   2 Adenosine 5-triphosphate + Bicarbonate + Ammonia + 2.31541 prot_G00955 → 2 Adenosine 5-diphosphate + Orthophosphate + 2 H+, proton + Carbamoyl phosphate  (chloroplast)
   Genes: ATTsu_0_3G36750